One subsystem of myb71 (jotech/gapseq), a genome-scale metabolic model of an organism or community that the file does not name: 56 reactions and 31 genes.

reaction | equation | compartment | EC | gene rule | PMID
L-Glutamate:NAD+ oxidoreductase (deaminating) | H2O + NAD + L-Glutamate <=> H+ + NH3 + NADH + 2-Oxoglutarate | cytosol | 1.4.1.2 | MYb71_1_2340 or MYb71_1_238 | -
(S)-alpha-hydroxyglutarate dehydrogenase | NAD + (S)-2-Hydroxyglutarate <=> H+ + NADH + 2-Oxoglutarate | cytosol | 1.1.1.399 | MYb71_1_2214 or MYb71_2_1634 | -
rxn11732 | NAD + 2-Hydroxyglutarate <=> H+ + NADH + 2-Oxoglutarate | cytosol | 1.1.1.399 | MYb71_1_2214 or MYb71_2_1634 | -
KETOGLUTREDUCT-RXN | NAD + (R)-2-Hydroxyglutarate <=> H+ + NADH + 2-Oxoglutarate | cytosol | 1.1.1.399 | MYb71_1_2214 or MYb71_2_1634 | -
Succinyl-CoA:acetyl-CoA C-acyltransferase | CoA + 3-Oxoadipyl-CoA => Acetyl-CoA + Succinyl-CoA | cytosol | 2.3.1.16, 2.3.1.9 | MYb71_1_2294 or MYb71_2_1084 or MYb71_2_1229 or MYb71_2_1631 or MYb71_2_2096 or MYb71_2_814 | -
Acetyl-CoA:acetyl-CoA C-acetyltransferase | 2 Acetyl-CoA <=> CoA + Acetoacetyl-CoA | cytosol | 2.3.1.16, 2.3.1.9 | MYb71_1_2294 or MYb71_2_1084 or MYb71_2_1229 or MYb71_2_1631 or MYb71_2_2096 or MYb71_2_814 | -
Acetoacetyl-CoA:acetate CoA-transferase | Acetate + Acetoacetyl-CoA <=> Acetyl-CoA + Acetoacetate | cytosol | 2.8.3.1, 2.8.3.8 | - | -
acetyl-CoA:propanoyl-CoA 2-C-acetyltransferase | Acetyl-CoA + Propionyl-CoA <=> CoA + 2-Methylacetoacetyl-CoA | cytosol | 2.3.1.16, 2.3.1.9 | MYb71_1_2294 or MYb71_2_1084 or MYb71_2_1229 or MYb71_2_1631 or MYb71_2_2096 or MYb71_2_814 | -
Acetyl-CoA:propanoate CoA-transferase | Acetyl-CoA + Propionate <=> Acetate + Propionyl-CoA | cytosol | 2.8.3.1 | (MYb71_1_2581 or MYb71_2_1082) and MYb71_2_1083 | -
Butanoyl-CoA:acetate CoA-transferase | Acetate + Butyryl-CoA <=> Acetyl-CoA + Butyrate | cytosol | 2.8.3.1, 2.8.3.8 | (MYb71_1_2581 or MYb71_2_1082) and MYb71_2_1083 | -
butanoyl-CoA:acetyl-CoA C-butanoyltransferase | Acetyl-CoA + Butyryl-CoA <=> CoA + 3-Oxohexanoyl-CoA | cytosol | 2.3.1.16, 2.3.1.9 | MYb71_1_2294 or MYb71_2_1084 or MYb71_2_1229 or MYb71_2_1631 or MYb71_2_2096 or MYb71_2_814 | -
(S)-Hydroxyhexanoyl-CoA:NAD+ oxidoreductase | NAD + (S)-Hydroxyhexanoyl-CoA <=> H+ + NADH + 3-Oxohexanoyl-CoA | cytosol | 1.1.1.35 | MYb71_1_2416 or MYb71_1_938 or MYb71_2_1230 or MYb71_2_815 | -
Octanoyl-CoA:acetyl-CoA C-acyltransferase | Acetyl-CoA + Octanoyl-CoA <=> CoA + 3-Oxodecanoyl-CoA | cytosol | 2.3.1.16, 2.3.1.9 | MYb71_1_2294 or MYb71_2_1084 or MYb71_2_1229 or MYb71_2_1631 or MYb71_2_2096 or MYb71_2_814 | -
(S)-Hydroxydecanoyl-CoA:NAD+ oxidoreductase | NAD + (S)-Hydroxydecanoyl-CoA <=> H+ + NADH + 3-Oxodecanoyl-CoA | cytosol | 1.1.1.35 | MYb71_1_2416 or MYb71_1_938 or MYb71_2_1230 or MYb71_2_815 | -
myristoyl-CoA:acetylCoA C-myristoyltransferase | Acetyl-CoA + Myristoyl-CoA <=> CoA + 3-Oxopalmitoyl-CoA | cytosol | 2.3.1.16, 2.3.1.9 | MYb71_1_2294 or MYb71_2_1084 or MYb71_2_1229 or MYb71_2_1631 or MYb71_2_2096 or MYb71_2_814 | -
(S)-3-Hydroxyhexadecanoyl-CoA:NAD+ oxidoreductase | NAD + (S)-3-Hydroxyhexadecanoyl-CoA <=> H+ + NADH + 3-Oxopalmitoyl-CoA | cytosol | 1.1.1.35 | MYb71_1_2416 or MYb71_1_938 or MYb71_2_1230 or MYb71_2_815 | -
Decanoyl-CoA:acetyl-CoA C-acyltransferase | Acetyl-CoA + Decanoyl-CoA <=> CoA + 3-Oxododecanoyl-CoA | cytosol | 2.3.1.16, 2.3.1.9 | MYb71_1_2294 or MYb71_2_1084 or MYb71_2_1229 or MYb71_2_1631 or MYb71_2_2096 or MYb71_2_814 | -
(S)-3-Hydroxydodecanoyl-CoA:NAD+ oxidoreductase | NAD + (S)-3-Hydroxydodecanoyl-CoA <=> H+ + NADH + 3-Oxododecanoyl-CoA | cytosol | 1.1.1.35 | MYb71_1_2416 or MYb71_1_938 or MYb71_2_1230 or MYb71_2_815 | -
Hexanoyl-CoA:acetyl-CoA C-acyltransferase | Acetyl-CoA + Hexanoyl-CoA <=> CoA + 3-Oxooctanoyl-CoA | cytosol | 2.3.1.16, 2.3.1.9 | MYb71_1_2294 or MYb71_2_1084 or MYb71_2_1229 or MYb71_2_1631 or MYb71_2_2096 or MYb71_2_814 | -
(S)-Hydroxyoctanoyl-CoA:NAD+ oxidoreductase | NAD + (S)-Hydroxyoctanoyl-CoA <=> H+ + NADH + 3-Oxooctanoyl-CoA | cytosol | 1.1.1.35 | MYb71_1_2416 or MYb71_1_938 or MYb71_2_1230 or MYb71_2_815 | -
rxn03796 | CoA + Benzoyl acetyl-CoA <=> H+ + Acetyl-CoA + Benzoyl-CoA | cytosol | 2.3.1.16, 2.3.1.9 | MYb71_1_2294 or MYb71_2_1084 or MYb71_2_1229 or MYb71_2_1631 or MYb71_2_2096 or MYb71_2_814 | -
rxn03798 | Acetate + Lactoyl-CoA <=> H+ + L-Lactate + Acetyl-CoA | cytosol | 2.8.3.1 | (MYb71_1_2581 or MYb71_2_1082) and MYb71_2_1083 | -
Acyl-CoA:acetyl-CoA C-acyltransferase | Acetyl-CoA + Acyl-CoA <=> CoA + 3-Oxoacyl-CoA | cytosol | 2.3.1.16, 2.3.1.9 | MYb71_1_2294 or MYb71_2_1084 or MYb71_2_1229 or MYb71_2_1631 or MYb71_2_2096 or MYb71_2_814 | -
(3S)-3-Hydroxyacyl-CoA:NAD+ oxidoreductase | NAD + (S)-3-Hydroxyacyl-CoA <=> H+ + NADH + 3-Oxoacyl-CoA | cytosol | 1.1.1.35 | MYb71_1_2416 or MYb71_1_938 or MYb71_2_1230 or MYb71_2_815 | -
Lauroyl-CoA:acetyl-CoA C-acyltransferase | Acetyl-CoA + Lauroyl-CoA <=> CoA + 3-Oxotetradecanoyl-CoA | cytosol | 2.3.1.16, 2.3.1.9 | MYb71_1_2294 or MYb71_2_1084 or MYb71_2_1229 or MYb71_2_1631 or MYb71_2_2096 or MYb71_2_814 | -
(S)-3-Hydroxytetradecanoyl-CoA:NAD+ oxidoreductase | H+ + NADH + 3-Oxotetradecanoyl-CoA => NAD + (S)-3-Hydroxytetradecanoyl-CoA | cytosol | 1.1.1.35 | MYb71_1_2416 or MYb71_1_938 or MYb71_2_1230 or MYb71_2_815 | -
3-hydroxy-5-oxohexanoyl-CoA:acetate CoA-transferase | H+ + Acetyl-CoA + 3-Hydroxy-5-oxohexanoate <=> Acetate + 3-Hydroxy-5-oxohexanoyl-CoA | cytosol | 2.8.3.1, 2.8.3.8 | (MYb71_1_2581 or MYb71_2_1082) and MYb71_2_1083 | -
Acyl-CoA:acetate CoA-transferase | Acetate + Acyl-CoA => H+ + Acetyl-CoA + Alkanate | cytosol | 2.8.3.1, 2.8.3.8 | (MYb71_1_2581 or MYb71_2_1082) and MYb71_2_1083 | -
rxn07681 | Acetyl-CoA + OPC6-CoA <=> CoA + 3-Oxo-OPC8-CoA | cytosol | 2.3.1.16, 2.3.1.9 | MYb71_1_2294 or MYb71_2_1084 or MYb71_2_1229 or MYb71_2_1631 or MYb71_2_2096 or MYb71_2_814 | -
rxn07680 | NAD + 3-Hydroxy-OPC8-CoA <=> H+ + NADH + 3-Oxo-OPC8-CoA | cytosol | 1.1.1.35 | MYb71_1_2416 or MYb71_1_938 or MYb71_2_1230 or MYb71_2_815 | -
rxn07685 | Acetyl-CoA + OPC4-CoA <=> CoA + 3-Oxo-OPC6-CoA | cytosol | 2.3.1.16, 2.3.1.9 | MYb71_1_2294 or MYb71_2_1084 or MYb71_2_1229 or MYb71_2_1631 or MYb71_2_2096 or MYb71_2_814 | -
rxn07684 | NAD + 3-Hydroxy-OPC6-CoA <=> H+ + NADH + 3-Oxo-OPC6-CoA | cytosol | 1.1.1.35 | MYb71_1_2416 or MYb71_1_938 or MYb71_2_1230 or MYb71_2_815 | -
rxn07689 | Acetyl-CoA + (+)-7-Isojasmonic acid CoA <=> CoA + 3-Oxo-OPC4-CoA | cytosol | 2.3.1.16, 2.3.1.9 | MYb71_1_2294 or MYb71_2_1084 or MYb71_2_1229 or MYb71_2_1631 or MYb71_2_2096 or MYb71_2_814 | -
rxn07688 | NAD + 3-Hydroxy-OPC4-CoA <=> H+ + NADH + 3-Oxo-OPC4-CoA | cytosol | 1.1.1.35 | MYb71_1_2416 or MYb71_1_938 or MYb71_2_1230 or MYb71_2_815 | -
rxn07727 | Acetyl-CoA + (4Z,7Z,10Z,13Z,16Z,19Z)-Docosahexaenoyl-CoA <=> CoA + (6Z,9Z,12Z,15Z,18Z,21Z)-3-Oxotetracosahexa-6,9,12,15,18,21-enoyl-CoA | cytosol | 2.3.1.16, 2.3.1.9 | MYb71_1_2294 or MYb71_2_1084 or MYb71_2_1229 or MYb71_2_1631 or MYb71_2_2096 or MYb71_2_814 | -
rxn07743 | Acetyl-CoA + (4Z,7Z,10Z,13Z,16Z)-Docosapentaenoyl-CoA <=> CoA + (6Z,9Z,12Z,15Z,18Z)-3-Oxotetracosapenta-6,9,12,15,18-enoyl-CoA | cytosol | 2.3.1.16, 2.3.1.9 | MYb71_1_2294 or MYb71_2_1084 or MYb71_2_1229 or MYb71_2_1631 or MYb71_2_2096 or MYb71_2_814 | -
7-methyl-3-oxo-6-octenoyl-CoA:acetyl-CoA C-acyltransferase | CoA + 7-Methyl-3-oxo-6-octenoyl-CoA <=> Acetyl-CoA + 5-Methylhex-4-enoyl-CoA | cytosol | 2.3.1.16, 2.3.1.9 | MYb71_1_2294 or MYb71_2_1084 or MYb71_2_1229 or MYb71_2_1631 or MYb71_2_2096 or MYb71_2_814 | -
3-methylcrotonyl-CoA:acetyl-CoA C-acyltransferase | CoA + 5-Methyl-3-oxo-4-hexenoyl-CoA <=> H+ + Acetyl-CoA + Dimethylacryloyl-CoA | cytosol | 2.3.1.16, 2.3.1.9 | MYb71_1_2294 or MYb71_2_1084 or MYb71_2_1229 or MYb71_2_1631 or MYb71_2_2096 or MYb71_2_814 | -
Acetyl-CoA:hexanoate-CoA transferase | Acetyl-CoA + Hexanoate <=> Acetate + Hexanoyl-CoA | cytosol | 2.8.3.1, 2.8.3.8 | (MYb71_1_2581 or MYb71_2_1082) and MYb71_2_1083 | -
lactoyl-CoA:propanoate CoA-transferase | Propionate + Lactoyl-CoA <=> H+ + L-Lactate + Propionyl-CoA | cytosol | 2.8.3.1 | (MYb71_1_2581 or MYb71_2_1082) and MYb71_2_1083 | -
(S)-3-Hydroxybutanoyl-CoA:NAD+ oxidoreductase | NAD + (S)-3-Hydroxybutyryl-CoA <=> H+ + NADH + Acetoacetyl-CoA | cytosol | 1.1.1.35 | MYb71_1_2416 or MYb71_1_938 or MYb71_2_1230 or MYb71_2_815 | -
(S)-3-Hydroxybutanoyl-CoA hydro-lyase | (S)-3-Hydroxybutyryl-CoA <=> H2O + Crotonyl-CoA | cytosol | 4.2.1.55 | MYb71_1_2749 | -
(3R)-3-Hydroxybutanoyl-CoA hydro-lyase | (R)-3-Hydroxybutanoyl-CoA <=> H2O + Crotonyl-CoA | cytosol | 4.2.1.55 | MYb71_1_2749 | -
rxn03874 | H2O + H+ + Crotonyl-CoA <=> 3-Hydroxybutanoyl-CoA | cytosol | 4.2.1.55 | MYb71_1_2749 | -
Glutaconyl-1-CoA carboxy-lyase | Glutaconyl-1-CoA => CO2 + Crotonyl-CoA | cytosol | 1.3.8.6 | MYb71_1_1339 or MYb71_1_1646 or MYb71_1_33 or MYb71_1_622 or MYb71_1_936 or MYb71_2_1232 or MYb71_2_1632 or MYb71_2_773 | -
3alpha,7alpha,24-trihydroxy-5beta-cholestanoyl-CoA:NAD+ oxidoreductase | NAD + 3alpha,7alpha,24-Trihydroxy-5beta-cholestanoyl-CoA <=> H+ + NADH + 3alpha,7alpha-Dihydroxy-5beta-24-oxocholestanoyl-CoA | cytosol | 1.1.1.35 | MYb71_1_2416 or MYb71_1_938 or MYb71_2_1230 or MYb71_2_815 | -
acetyl-CoA C-acyltransferase, putative / 3-ketoacyl-CoA thiolase, putative | CoA + 3alpha,7alpha-Dihydroxy-5beta-24-oxocholestanoyl-CoA => Propionyl-CoA + Chenodeoxyglycocholoyl-CoA | cytosol | 2.3.1.16, 2.3.1.9 | MYb71_1_2294 or MYb71_2_1084 or MYb71_2_1229 or MYb71_2_1631 or MYb71_2_2096 or MYb71_2_814 | -
3alpha,7alpha,12alpha,24-tetrahydroxy-5beta-cholestanoyl-CoA:NAD+ oxidoreductase | NAD + 3alpha,7alpha,12alpha,24-Tetrahydroxy-5beta-cholestanoyl-CoA <=> H+ + NADH + 3alpha,7alpha,12alpha-Trihydroxy-5beta-24-oxocholestanoyl-CoA | cytosol | 1.1.1.35 | MYb71_1_2416 or MYb71_1_938 or MYb71_2_1230 or MYb71_2_815 | -
3alpha,7alpha,12alpha,24-tetrahydroxy-5beta-cholestanoyl-CoA:NAD+ oxidoreductase | NAD + (24R,25R)-3alpha,7alpha,12alpha,24-Tetrahydroxy-5beta-cholestan-26- oyl-CoA <=> H+ + NADH + 3alpha,7alpha,12alpha-Trihydroxy-5beta-24-oxocholestanoyl-CoA | cytosol | 1.1.1.35 | MYb71_1_2416 or MYb71_1_938 or MYb71_2_1230 or MYb71_2_815 | -
(3S)-3-Hydroxyacyl-CoA:NAD+ oxidoreductase | NAD + (Hydroxymethylphenyl)succinyl-CoA <=> H+ + NADH + Benzoylsuccinyl-CoA | cytosol | 1.1.1.35 | MYb71_1_2416 or MYb71_1_938 or MYb71_2_1230 or MYb71_2_815 | -
(S)-3-hydroxyacyl-CoA:NAD+ oxidoreductase | H+ + NADH + 3-Oxoadipyl-CoA => NAD + (3S)-3-Hydroxyadipyl-CoA | cytosol | 1.1.1.35 | MYb71_1_2416 or MYb71_1_938 or MYb71_2_1230 or MYb71_2_815 | -
3-hydroxy-5-methylhex-4-enoyl-CoA:NAD+ oxidoreductase | NAD + 3-Hydroxy-5-methylhex-4-enoyl-CoA <=> H+ + NADH + 5-Methyl-3-oxo-4-hexenoyl-CoA | cytosol | 1.1.1.35 | MYb71_1_2416 or MYb71_1_938 or MYb71_2_1230 or MYb71_2_815 | -
3-hydroxyacyl-CoA dehydrogenase (3-oxooctadecanoyl-CoA) | NAD + (S)-3-Hydroxyoctadecanoyl-CoA => H+ + NADH + 3-Oxostearoyl-CoA | cytosol | 1.1.1.35 | MYb71_1_2416 or MYb71_1_938 or MYb71_2_1230 or MYb71_2_815 | -
3-ketoacyl-CoA thiolase | CoA + 3-Oxostearoyl-CoA => H+ + Acetyl-CoA + Palmitoyl-CoA | cytosol | 2.3.1.16, 2.3.1.9 | MYb71_1_2294 or MYb71_2_1084 or MYb71_2_1229 or MYb71_2_1631 or MYb71_2_2096 or MYb71_2_814 | -
phenazine-1-carboxylic acid synthesis, step 2 | H2O + 2-amino-2-deoxyisochorismic acid => H+ + Pyruvate + trans-2,3-dihydro-3-hydroxyanthranilic acid | cytosol | 1.1.1.402 | MYb71_1_207 or MYb71_1_2214 or MYb71_1_57 or MYb71_2_1634 or MYb71_2_1824 or MYb71_2_1829 | -
3-Hydroxy-2-methylpropanoate:NAD+ oxidoreductase | NAD + (2R)-3-hydroxy-2-methylpropanoate <=> H+ + NADH + (2S)-2-methyl-3-oxopropanoate | cytosol | 1.1.1.35 | MYb71_1_1647 or MYb71_1_2416 or MYb71_1_938 or MYb71_2_1230 or MYb71_2_815 | -

Subsystem: L-glutamate degradation V (via hydroxyglutarate)